Oxidative Phosphorylation in an organism or community that the file does not name
Subsystem of 2025-01-08_Scott_draft-model-from-KBase-MSP-gapfilled (C-CoMP-STC/GEM-mit1002), a genome-scale metabolic model of an organism or community that the file does not name. It holds 8 reactions and 12 genes.
The model file names no subsystems; reactions are grouped by the subsystem or pathway that their identifiers have in BiGG, VMH, KEGG or MetaCyc, so a group may be only a fragment of its pathway.

reaction | equation | compartment | EC | gene rule | PMID
rxn10126_c0: succinate dehyrdogenase | FADH2 + Ubiquinone-8 -> FAD + H+ + Ubiquinol-8 | cytosol | - | 1868_gene and 1866_gene and 1867_gene and 1865_gene | -
rxn08792_c0: lactate oxidation | L-Lactate + Ubiquinone-8 -> Pyruvate + Ubiquinol-8 | cytosol | 1.1.2.3 | (3221_gene and 3602_gene) or (3221_gene and 3602_gene) | -
rxn09295_c0: NAD(P) transhydrogenase (periplasm) | NADH [cytosol] + NADP [cytosol] + 2 H+ [extracellular space] -> NAD [cytosol] + NADPH [cytosol] + 2 H+ [cytosol] | several | 1.6.1.1 | 3260_gene | -
rxn08734_c0: hydrogenase (ubiquinone-8: 2 protons) (periplasm) | 2 H+ [cytosol] + H2 [cytosol] + Ubiquinone-8 [cytosol] -> 2 H+ [extracellular space] + Ubiquinol-8 [cytosol] | several | 1.18.99.1 | 266_gene and 265_gene and 3503_gene | -
rxn09001_c0: Nitrate reductase (Ubiquinol-8) (periplasm) | H+ [extracellular space] + Nitrate [cytosol] + Ubiquinol-8 [cytosol] -> H2O [cytosol] + Nitrite [cytosol] + Ubiquinone-8 [cytosol] | several | 1.7.99.4 | 681_gene | -
rxn08557_c0: glycerol-3-phosphate dehydrogenase (menaquinone-8) | Glycerol-3-phosphate + Menaquinone 8 -> Glycerone-phosphate + Menaquinol 8 | cytosol | 1.1.99.5 | 193_gene | -
rxn09003_c0: Nitrate reductase (Menaquinol-8) (periplasm) | H+ [extracellular space] + Nitrate [cytosol] + Menaquinol 8 [cytosol] -> H2O [cytosol] + Nitrite [cytosol] + Menaquinone 8 [cytosol] | several | - | 681_gene | -
rxn08793_c0: L-Lactate dehydrogenase (menaquinone) | L-Lactate + Menaquinone 8 -> Pyruvate + Menaquinol 8 | cytosol | 1.1.2.3 | (3221_gene and 3602_gene) or (3221_gene and 3602_gene) | -

Genes: 1868_gene, 1866_gene, 1867_gene, 1865_gene, 3221_gene, 3602_gene, 193_gene, 3260_gene, 266_gene, 265_gene, 3503_gene, 681_gene